EMBL GEMs Clostridium innocuum 2959: Amino acids and related molecules
Organism: Clostridium innocuum 2959
10 reactions and 8 genes.
The model file names no subsystems; reactions are grouped by the subsystem or pathway that their identifiers have in BiGG, VMH, KEGG or MetaCyc, so a group may be only a fragment of its pathway.

1. Tetrahydrodipicolinate acetyltransferase, EC 2.3.1.-, 2.3.1.89
   Acetyl-CoA + H2O + 2,3,4,5-Tetrahydrodipicolinate -> CoA + N Acetyl L 2 amino 6 oxopimelate  (cytosol)
   Genes: WP_002607052.1

2. Acetyl L L diaminopimelate aminotransferase
   L-Glutamate + N Acetyl L 2 amino 6 oxopimelate -> 2-Oxoglutarate + N6 Acetyl LL 2 6 diaminopimelate  (cytosol)

3. N6 acetyl LL 2 6 diaminoheptanedioate amidohydrolase
   H2O + N6 Acetyl LL 2 6 diaminopimelate <-> LL-2,6-Diaminoheptanedioate + Acetate  (cytosol)
   Genes: WP_002607058.1

4. D alanyl aminopeptidase, EC 3.4.13.22
   D-Alanyl-D-alanine + H2O -> 2 D-Alanine  (extracellular space)
   Genes: WP_002606997.1

5. Imidazole glycerol 3 phosphate synthase, EC 2.4.2.-, 4.1.3.-, 4.3.2.
   L-Glutamine + 5-[(5-phospho-1-deoxyribulos-1-ylamino)methylideneamino]-1-(5-phosphoribosyl)imidazole-4-carboxamide -> 5-Amino-1-(5-Phospho-D-ribosyl)imidazole-4-carboxamide + D-erythro-1-(Imidazol-4-yl)glycerol 3-phosphate + L-Glutamate + 2 H+  (cytosol)
   Genes: WP_002608156.1

6. Imidazoleglycerol phosphate dehydratase, EC 4.2.1.19
   D-erythro-1-(Imidazol-4-yl)glycerol 3-phosphate + H+ -> H2O + 3-(Imidazol-4-yl)-2-oxopropyl phosphate  (cytosol)
   Genes: WP_002608153.1

7. Histidinol phosphate transaminase, EC 2.6.1.9
   L-Glutamate + 3-(Imidazol-4-yl)-2-oxopropyl phosphate -> 2-Oxoglutarate + H+ + L-Histidinol phosphate  (cytosol)
   Genes: WP_002608154.1

8. Ornithine carbamoyltransferase, EC 2.1.3.3
   Carbamoyl phosphate + L Ornithine <-> L-Citrulline + H+ + Phosphate  (cytosol)
   Genes: WP_002611409.1

9. L methionine R oxide reductase  trdrd
   Reduced thioredoxin + L methionine R oxide -> H2O + L-Methionine + Oxidized thioredoxin  (cytosol)
   Genes: WP_002606503.1

10. L methionine R oxide  H2O2
   Hydrogen peroxide + L-Methionine -> H2O + L methionine R oxide  (cytosol)
   Genes: WP_002606503.1

Genes: WP_002607058.1, WP_002607052.1, WP_002606997.1, WP_002608154.1, WP_002608156.1, WP_002608153.1, WP_002606503.1, WP_002611409.1